Model Exported from COBRA Toolbox (hongzhonglu/yeast_GEM_multi_omics_analysis): Transport [erm, er]
Organism: Saccharomyces cerevisiae S288C
4 reactions.

1. lignoceric acid transport, ER membrane-ER (r_3937)
   lignoceric acid (s_2869) <=> lignoceric acid (s_1085)  (cytoplasm)

2. cerotic acid transport, ER membrane-ER (r_3938)
   cerotic acid (s_2870) <=> cerotic acid (s_0507)  (cytoplasm)

3. ergosterol transport, ER-ER membrane (r_3939)
   ergosterol (s_0667) <=> ergosterol (s_3441)  (cytoplasm)

4. phosphate transport, ER-ER membrane (r_3940)
   phosphate (s_1323) => phosphate (s_2966)  (cytoplasm)